One subsystem of AGORA2 Comamonas aquatica DA1877, a genome-scale metabolic model of Comamonas aquatica DA1877, version 2.01: 3 reactions and 3 genes.

reaction | equation | compartment | EC | gene rule | PMID
2,5-dioxopentanoate:NADP+ 5-oxidoreductase | 2,5-Dioxopentanoate + H2O + NADP+ <=> 2-Oxoglutarate + 2 H+ + NADPH | cytosol | 1.2.1.3, 1.2.1.26 | AX13_RS06350 | -
arabinose-5-phosphate isomerase | D-ribulose 5-phosphate(2-) <=> D-Arabinose 5-phosphate | cytosol | 5.3.1.13 | AX13_RS01945 | -
altronate hydrolase | D-Altronate => 2-Dehydro-3-deoxy-D-gluconate + H2O | cytosol | 4.2.1.7 | AX13_RS13920 | -

Subsystem: Pentose and glucuronate interconversions